Model Exported from COBRA Toolbox (hongzhonglu/yeast_GEM_multi_omics_analysis): Folate biosynthesis
Organism: Saccharomyces cerevisiae S288C
10 reactions and 8 genes.

reaction | equation | compartment | EC | gene rule | PMID
4-amino-4-deoxychorismate synthase | chorismate + L-glutamine → 4-amino-4-deoxychorismate + L-glutamate | cytoplasm | - | ABZ1 | -
4-aminobenzoate synthase | 4-amino-4-deoxychorismate → 4-aminobenzoate + H+ + pyruvate | cytoplasm | - | ABZ2 | -
dihydrofolate synthase | 7,8-dihydropteroate + ATP + L-glutamate → ADP + dihydrofolic acid + H+ + phosphate | cytoplasm | - | FOL3 | -
dihydrofolate reductase | dihydrofolic acid + H+ + NADPH → NADP(+) + THF | cytoplasm | - | DFR1 | -
dihydroneopterin aldolase | 7,8-dihydroneopterin → 2-amino-6-(hydroxymethyl)-7,8-dihydropteridin-4-ol + glycolaldehyde | cytoplasm | - | FOL1 | -
dihydropteroate synthase | 2-amino-6-(hydroxymethyl)-7,8-dihydropteridin-4-ol + 4-aminobenzoate → 7,8-dihydropteroate + H2O | cytoplasm | - | FOL1 | -
GTP cyclohydrolase I | GTP + H2O → 7,8-dihydroneopterin 3'-triphosphate + formate + H+ | cytoplasm | - | FOL2 | -
alkaline phosphatase (dihydroneopterin) | 7,8-dihydroneopterin 3'-triphosphate + 3 H2O → 7,8-dihydroneopterin + 2 H+ + 3 phosphate | cytoplasm | - | PHO8 | -
dihydroneopterin triphosphate pyrophosphatase | 7,8-dihydroneopterin 3'-triphosphate + H2O → 7,8-dihydroneopterin 3'-phosphate + diphosphate + H+ | cytoplasm | - | - | -
dihydroneopterin monophosphate dephosphorylase | 7,8-dihydroneopterin 3'-phosphate + H2O → 7,8-dihydroneopterin + phosphate | cytoplasm | - | GET3 | -

Genes: ABZ1, ABZ2, PHO8, DFR1, FOL3, FOL1, GET3, FOL2